One subsystem of AGORA2 Lactobacillus crispatus 125 2 CHN, a genome-scale metabolic model of Lactobacillus crispatus 125 2 CHN, version 2.01: 54 reactions and 32 genes.
Reactions are grouped by the subsystem they have in other AGORA2 strains.

1. 2,3-Cyclic UMP 3-nucleotidohydrolase, EC 3.1.4.16
   2,3-cyclic UMP(1-) + H2O => 3-UMP(2-) + H+  (cytoplasm)
   Genes: 575595.3.peg.185

2. 2,3-Cyclic CMP 3-nucleotidohydrolase, EC 3.1.4.16
   2,3-Cyclic CMP + H2O => 3-cmp + H+  (cytoplasm)
   Genes: 575595.3.peg.185

3. 2,3-Cyclic AMP 3-nucleotidohydrolase, EC 3.1.4.16
   2,3-Cyclic AMP + H2O => 3-AMP(2-) + H+  (cytoplasm)
   Genes: 575595.3.peg.185

4. 2,3-Cyclic GMP 3-nucleotidohydrolase, EC 3.1.4.16
   2,3-Cyclic GMP + H2O => 3-GMP + H+  (cytoplasm)
   Genes: 575595.3.peg.185

5. adenine deaminase, EC 3.5.4.2
   Adenine + H2O + H+ => Hypoxanthine + Ammonium  (cytoplasm)
   Genes: 575595.3.peg.821

6. Adenylate Kinase, EC 2.7.4.3
   AMP + ATP <=> 2 ADP  (cytoplasm)
   Genes: 575595.3.1678_17.peg

7. adenylate kinase (dTTP)
   AMP + dTTP <=> ADP + dTDP  (cytoplasm)
   Genes: 575595.3.1678_17.peg

8. Adentylate Kinase (GTP), EC 2.7.4.10, 2.7.4.4
   AMP + GTP <=> ADP + GDP  (cytoplasm)
   Genes: 575595.3.1678_17.peg

9. Adenylate Cyclase, EC 4.6.1.1
   ATP => 3,5-cyclic AMP(1-) + Diphosphate  (cytoplasm)
   Genes: 575595.3.peg.18

10. ADPribose Diphosphatase, EC 3.6.1.13
   ADPribose + H2O => AMP + 2 H+ + alpha-D-Ribose 5-phosphate  (cytoplasm)
   Genes: 575595.3.peg.959

11. 3, 5-Bisphosphate Nucleotidase, EC 3.1.3.7, 3.1.3.97
   H2O + adenosine 3,5-bismonophosphate(4-) => AMP + phosphate  (cytoplasm)

12. CTP Synthase (NH3), EC 6.3.4.2
   ATP + Ammonium + UTP => ADP + CTP + 2 H+ + phosphate  (cytoplasm)
   Genes: 575595.3.peg.1593

13. adenylate kinase (CTP)
   AMP + CTP <=> ADP + CDP  (cytoplasm)
   Genes: 575595.3.1678_17.peg

14. Cytidylate Kinase (CMP), EC 2.7.4.14, 2.7.4.25
   ATP + CMP <=> ADP + CDP  (cytoplasm)
   Genes: 575595.3.peg.198

15. Ribonucleoside-Diphosphate Reductase (CDP), EC 1.17.4.1
   CDP + Reduced thioredoxin => dCDP + H2O + Oxidized thioredoxin  (cytoplasm)
   Genes: 575595.3.peg.1288 and 575595.3.peg.1289 and 575595.3.peg.2064 and 575595.3.peg.2065

16. adenylate kinase (dCTP)
   AMP + dCTP <=> ADP + dCDP  (cytoplasm)
   Genes: 575595.3.1678_17.peg

17. Cytidylate Kinase (dCMP), EC 2.7.4.13, 2.7.4.14, 2.7.4.25
   ATP + dCMP <=> ADP + dCDP  (cytoplasm)
   Genes: 575595.3.peg.198

18. ribonucleoside-triphosphate reductase (CTP), EC 1.17.4.2
   CTP + Reduced thioredoxin => dCTP + H2O + Oxidized thioredoxin  (cytoplasm)
   Genes: 575595.3.peg.1877

19. ATPcytidine 5-Phosphotransferase, EC 2.7.1.213, 2.7.1.48
   ATP + Cytidine => ADP + CMP + H+  (cytoplasm)
   Genes: 575595.3.peg.1982

20. cytidine kinase (GTP), EC 2.7.1.213, 2.7.1.48
   Cytidine + GTP => CMP + GDP + H+  (cytoplasm)
   Genes: 575595.3.peg.1982

21. ITPcytidine 5-phosphotransferase, EC 2.7.4.14
   Cytidine + ITP(3-) => CMP + H+ + IDP(3-)  (cytoplasm)
   Genes: 575595.3.peg.198

22. UTPcytidine 5-phosphotransferase, EC 2.7.1.48
   Cytidine + UTP => CMP + H+ + UDP  (cytoplasm)
   Genes: 575595.3.peg.1982

23. Deoxyadenosine Deaminase, EC 3.5.4.4
   2-deoxyadenosine + H2O + H+ => Deoxyinosine + Ammonium  (cytoplasm)
   Genes: 575595.3.peg.811

24. Deoxyadenosine Kinase, EC 2.7.1.145, 2.7.1.74, 2.7.1.76
   ATP + 2-deoxyadenosine => ADP + dAMP(2-) + H+  (cytoplasm)
   Genes: (575595.3.peg.1508 and 575595.3.peg.1509) or (575595.3.peg.1508 and 575595.3.peg.1509)

25. ATP:AMP Phosphotransferase Ec:2.7.4.11
   ATP + dAMP(2-) <=> ADP + dADP  (cytoplasm)
   Genes: 575595.3.peg.1678

26. adenylate kinase (dATP)
   AMP + dATP <=> ADP + dADP  (cytoplasm)
   Genes: 575595.3.1678_17.peg

27. guanylate kinase (GMPdATP), EC 2.7.4.8
   dATP + GMP <=> dADP + GDP  (cytoplasm)
   Genes: 575595.3.peg.1294 or 575595.3.peg.553

28. Deoxyuridine Kinase (ATP:Deoxyuridine), EC 2.7.1.145, 2.7.1.21
   ATP + Deoxyuridine => ADP + dUMP + H+  (cytoplasm)
   Genes: 575595.3.peg.897

29. Thymidylate Synthase, EC 2.1.1.45
   dUMP + 5,10-Methylenetetrahydrofolate => 7,8-Dihydrofolate + dTMP  (cytoplasm)
   Genes: 575595.3.131_20.peg

30. DTMP Kinase, EC 2.7.4.12, 2.7.4.13, 2.7.4.9
   ATP + dTMP => ADP + dTDP  (cytoplasm)
   Genes: 575595.3.peg.1763

31. ATP:dUMP Phosphotransferase, EC 3.2.1.18
   ATP + dUMP <=> ADP + dUDP  (cytoplasm)
   Genes: 575595.3.peg.501

32. adenylate kinase (dUTP)
   AMP + dUTP <=> ADP + dUDP  (cytoplasm)
   Genes: 575595.3.1678_17.peg

33. Guanosine ribohydrolase, EC 3.2.2.1
   Guanosine + H2O => Guanine + D-ribose  (cytoplasm)
   Genes: 575595.3.peg.1054 or 575595.3.peg.1970 or 575595.3.peg.815

34. Inosine hydrolase, EC 3.2.2.8
   H2O + Inosine => Hypoxanthine + D-ribose  (cytoplasm)
   Genes: 575595.3.peg.1054 or 575595.3.peg.1970 or 575595.3.peg.815

35. Ribonucleoside-Diphosphate Reductase (ADP), EC 1.17.4.1
   ADP + Reduced thioredoxin => dADP + H2O + Oxidized thioredoxin  (cytoplasm)
   Genes: 575595.3.peg.1288 and 575595.3.peg.1289 and 575595.3.peg.2064 and 575595.3.peg.2065

36. Ribonucleoside-Diphosphate Reductase (GDP), EC 1.17.4.1
   GDP + Reduced thioredoxin => dGDP + H2O + Oxidized thioredoxin  (cytoplasm)
   Genes: 575595.3.peg.1288 and 575595.3.peg.1289 and 575595.3.peg.2064 and 575595.3.peg.2065

37. adenylate kinase (dGTP)
   AMP + dGTP <=> ADP + dGDP  (cytoplasm)
   Genes: 575595.3.1678_17.peg

38. Deoxyguanylate Kinase (dGMP:ATP), EC 2.7.4.12, 2.7.4.13, 2.7.4.8
   ATP + dGMP <=> ADP + dGDP  (cytoplasm)
   Genes: 575595.3.peg.1294 or 575595.3.peg.553

39. Ribonucleoside-Diphosphate Reductase (UDP), EC 1.17.4.1
   Reduced thioredoxin + UDP => dUDP + H2O + Oxidized thioredoxin  (cytoplasm)
   Genes: 575595.3.peg.1288 and 575595.3.peg.1289 and 575595.3.peg.2064 and 575595.3.peg.2065

40. ribonucleoside-triphosphate reductase (ATP), EC 1.17.4.2
   ATP + Reduced thioredoxin => dATP + H2O + Oxidized thioredoxin  (cytoplasm)
   Genes: 575595.3.peg.1877

41. ribonucleoside-triphosphate reductase (GTP), EC 1.17.4.2
   GTP + Reduced thioredoxin => dGTP + H2O + Oxidized thioredoxin  (cytoplasm)
   Genes: 575595.3.peg.1877

42. Nucleoside triphosphate tripolyhydrolase, EC 3.1.5.1
   dGTP + H2O => Deoxyguanosine + triphosphate(5-)  (cytoplasm)
   Genes: 575595.3.peg.1590

43. ATP:Deoxyguanosine 5-Phosphotransferase, EC 2.7.1.113
   ATP + Deoxyguanosine => ADP + dGMP + H+  (cytoplasm)
   Genes: (575595.3.peg.1508 and 575595.3.peg.1509) or (575595.3.peg.1508 and 575595.3.peg.1509)

44. adenylate kinase (Inorganic triphosphate), EC 2.7.4.3
   AMP + triphosphate(5-) <=> ADP + Diphosphate  (cytoplasm)
   Genes: 575595.3.peg.1678

45. ribonucleoside-triphosphate reductase (UTP), EC 1.17.4.2
   Reduced thioredoxin + UTP => dUTP + H2O + Oxidized thioredoxin  (cytoplasm)
   Genes: 575595.3.peg.1877

46. Thymidine Kinase (ATP:Thymidine), EC 2.7.1.145, 2.7.1.21
   ATP + Thymidine => ADP + dTMP + H+  (cytoplasm)
   Genes: 575595.3.peg.897

47. UMP Kinase, EC 2.7.4.14, 2.7.4.22, 2.7.4.4
   ATP + UMP <=> ADP + UDP  (cytoplasm)
   Genes: 575595.3.peg.501

48. Uridine triphosphate:AMP phosphotransferase, EC 2.7.4.10
   AMP + UTP <=> ADP + UDP  (cytoplasm)
   Genes: 575595.3.1678_17.peg

49. Xanthosine hydrolase, EC 3.2.2.8
   H2O + xanthosine => D-ribose + Xanthine  (cytoplasm)
   Genes: 575595.3.peg.1054 or 575595.3.peg.1970 or 575595.3.peg.815

50. Adenylosuccinate Synthase, EC 6.3.4.4
   L-aspartate + GTP + IMP => N6-(1,2-Dicarboxyethyl)-AMP + GDP + 2 H+ + phosphate  (cytoplasm)
   Genes: 575595.3.1126.peg

51. Guanylate Kinase (GMP:ATP), EC 2.7.4.8
   ATP + GMP <=> ADP + GDP  (cytoplasm)
   Genes: 575595.3.peg.1294 or 575595.3.peg.553

52. GMP Reductase, EC 1.7.1.7
   GMP + 2 H+ + NADPH => IMP + NADP+ + Ammonium  (cytoplasm)
   Genes: 575595.3.1125.peg

53. IMP Dehydrogenase, EC 1.1.1.205
   H2O + IMP + NAD+ => H+ + NADH + Xanthosine 5-phosphate  (cytoplasm)
   Genes: 575595.3.1602_19.peg or 575595.3.1989_19.peg

54. GMP Synthase, EC 6.3.5.2
   ATP + L-glutamine + H2O + Xanthosine 5-phosphate => AMP + L-glutamate + GMP + 2 H+ + Diphosphate  (cytoplasm)
   Genes: 575595.3.1559_17.peg

Genes: 575595.3.peg.185, 575595.3.peg.821, 575595.3.1678_17.peg, 575595.3.peg.1678, 575595.3.peg.18, 575595.3.peg.959, 575595.3.1126.peg, 575595.3.peg.1593, 575595.3.peg.1982, 575595.3.peg.198, 575595.3.peg.811, 575595.3.peg.1508, 575595.3.peg.1509, 575595.3.peg.1294, 575595.3.peg.553, 575595.3.peg.1763, 575595.3.peg.897, 575595.3.1125.peg, 575595.3.1559_17.peg, 575595.3.peg.1054, 575595.3.peg.1970, 575595.3.peg.815, 575595.3.1602_19.peg, 575595.3.1989_19.peg, 575595.3.peg.1590, 575595.3.peg.1288, 575595.3.peg.1289, 575595.3.peg.2064, 575595.3.peg.2065, 575595.3.peg.1877, 575595.3.131_20.peg, 575595.3.peg.501

Subsystem: Nucleotide interconversion